One subsystem of iJNP4SB_ME (SBGlab/PET2PHA), a genome-scale metabolic model of Pseudomonas putida KT2440: 12 reactions.

1. Cyanate aminohydrolase, EC 4.2.1.104
   3 H + Bicarbonate + Cyanate => Ammonium + 2 CO2  (cytosol)

2. Diphenylmethane dioxygenase
   H + O2 + Nicotinamide adenine dinucleotide reduced + Diphenylmethane => Nicotinamide adenine dinucleotide + 3-Benzylcyclohexa-3,5-diene-1,2-diol  (cytosol)

3. 3-Benzylcyclohexa-3,5-diene-1,2-diol dehydrogenase
   Nicotinamide adenine dinucleotide + 3-Benzylcyclohexa-3,5-diene-1,2-diol => H + Nicotinamide adenine dinucleotide reduced + 2,3-Dihydroxydiphenyl-metane  (cytosol)

4. 2,3-Dihydroxydiphenyl-metane 1,2 dioxygenase
   O2 + 2,3-Dihydroxydiphenyl-metane => H + 2-Hydroxy-6-oxo-7-phenylhepta-2,4-dienoic acid (7-Phenyl HODA)  (cytosol)

5. 7-Phenyl HODA hydrolase
   H2O + 2-Hydroxy-6-oxo-7-phenylhepta-2,4-dienoic acid (7-Phenyl HODA) => H + 2 Oxopent 4 enoate + Phenylacetic_acid  (cytosol)

Boundary reactions, extracellular space, leaves the system: Poly ethylene terephthalate (monomer); Polyurethane; 1,4-butanediol; Adipic acid; 4,4'-Methylene diphenyl isocyanate; Terephthalate; Cyanate.

Subsystem: (P4SB) Exchange